minimal_trustworthy_baseline updatedv3.1 (G51-G56 integrated) (nk17111025-hub/ATCC23270-GEM): Valine, leucine, and isoleucine metabolism
Organism: an organism or community that the file does not name
13 reactions.
The model file names no subsystems; reactions are grouped by the subsystem or pathway that their identifiers have in BiGG, VMH, KEGG or MetaCyc, so a group may be only a fragment of its pathway.

1. L-threonine deaminase, EC 4.3.1.19
   L-Threonine -> NH4 + 2-Oxobutyrate  (cytoplasm)

2. 2-aceto-2-hydroxybutanoate synthase, EC 2.2.1.6
   H+ + Pyruvate + 2-Oxobutyrate -> CO2 + S-2-aceto-2-hydroxybutanoate  (cytoplasm)

3. ketol-acid reductoisomerase (2-Acetolactate), EC 1.1.1.86
   H+ + NADPH + S-2-aceto-2-hydroxybutanoate <-> NADP + R-2,3-dihydroxy-3-methylpentanoate  (cytoplasm)

4. Dihydroxy-acid dehydratase (2,3-dihydroxy-3-methylpentanoate), EC 4.2.1.9
   R-2,3-dihydroxy-3-methylpentanoate <-> H2O + Ketoisoleucine  (cytoplasm)

5. isoleucine transaminase, EC 2.6.1.42
   2-Oxoglutarate + L-Isoleucine <-> L-Glutamate + Ketoisoleucine  (cytoplasm)

6. leucine transaminase, EC 2.6.1.42, 2.6.1.6, 2.6.1.67
   2-Oxoglutarate + L-Leucine <-> L-Glutamate + 4-Methyl-2-oxopentanoate  (cytoplasm)

7. 2-Oxo-4-methyl-3-carboxypentanoate decarboxylation (spontaneous), EC 1.1.1.85
   H+ + 2S-2-Isopropyl-3-oxosuccinate <-> CO2 + 4-Methyl-2-oxopentanoate  (cytoplasm)

8. acetolactate synthase, EC 2.2.1.6
   H+ + 2 Pyruvate -> S-2-acetolactate + CO2  (cytoplasm)

9. ketol-acid reductoisomerase (2,3-dihydroxy-3-methylbutanoate), EC 1.1.1.383, 1.1.1.86
   NADP + R-2,3-Dihydroxy-3-methylbutanoate <-> H+ + S-2-acetolactate + NADPH  (cytoplasm)

10. dihydroxy-acid dehydratase (2,3-dihydroxy-3-methylbutanoate), EC 4.2.1.9
   R-2,3-Dihydroxy-3-methylbutanoate -> H2O + 3-Methyl-2-oxobutanoate  (cytoplasm)

11. 2-isopropylmalate synthase, EC 2.3.3.13
   H2O + Acetyl-CoA + 3-Methyl-2-oxobutanoate -> H+ + CoA + 3-Carboxy-3-hydroxy-4-methylpentanoate  (cytoplasm)

12. 3-isopropylmalate dehydratase, EC 4.2.1.33
   3-Carboxy-3-hydroxy-4-methylpentanoate <-> 3-Isopropylmalate  (cytoplasm)

13. 3-isopropylmalate dehydrogenase, EC 1.1.1.85
   NAD + 3-Isopropylmalate -> H+ + NADH + 2S-2-Isopropyl-3-oxosuccinate  (cytoplasm)